Chlorocyclohexane and chlorobenzene degradation in Staphylococcus aureus subsp. aureus 6850
Subsystem of 1392476.3 (emmamglass/PATHGENN), a genome-scale metabolic model of Staphylococcus aureus subsp. aureus 6850. It holds 8 reactions and 7 genes.
The model file names no subsystems; reactions are grouped by the subsystem or pathway that their identifiers have in BiGG, VMH, KEGG or MetaCyc, so a group may be only a fragment of its pathway.
The model names genes by KEGG entries, such as lfu:HR49_09695. These are probably homologs, not this organism's own genes.

reaction | equation | compartment | EC | gene rule | PMID
Chloroacetic acid halidohydrolase | Chloroacetic acid + H2O ⇌ Cl- + H+ + Glycolate | cytosol | 3.8.1.2, 3.8.1.3 | lfu:HR49_09695 or mpz:Marpi_2116 or pya:PYCH_18700 | -
26DICHDIOX-RXN | 2,6-Dichlorohydroquinone + H2O + O2 ⇌ 2-Chloromaleylacetate + 2 H+ + Cl- | cytosol | 1.13.11.- | sjp:SJA_C2-04850 | -
4-carboxymethylenebut-2-en-4-olide lactonohydrolase | trans-4-Carboxymethylenebut-2-en-4-olide + H2O ⇌ Maleylacetate + H+ | cytosol | 3.1.1.45 | dpg:DESPIGER_0862 | -
4-Carboxymethylenebut-2-en-4-olide lactonohydrolase | 4-Carboxymethylenebut-2-en-4-olide + H2O ⇌ H+ + Maleylacetate | cytosol | 3.1.1.45 | dpg:DESPIGER_0862 | -
4-carboxymethylenebut-2-en-4-olide lactonohydrolase | 2,5-Dichloro-carboxymethylenebut-2-en-4-olide + H2O → 2,5-Dichloro-4-oxohex-2-enedioate + H+ | cytosol | 3.1.1.45 | dpg:DESPIGER_0862 | -
2,3,5-trichlorodienelactone lactonohydrolase | 2,3,5-Trichlorodienelactone + H2O → 2,3,5-Trichloromaleylacetate + H+ | cytosol | 3.1.1.45 | dpg:DESPIGER_0862 | -
Protoanemonin lactonohydrolase | Protoanemonin + H2O ⇌ cis-Acetylacrylate + H+ | cytosol | 3.1.1.45 | dpg:DESPIGER_0862 | -
rxn03706 | 4-Chlorocatechol + O2 → 5-Chloro-2-hydroxymuconic semialdehyde + H+ | cytosol | 1.13.11.2 | sar:SAR1171 or sau:SA2310 | -

Genes: lfu:HR49_09695, mpz:Marpi_2116, pya:PYCH_18700, dpg:DESPIGER_0862, sjp:SJA_C2-04850, sar:SAR1171, sau:SA2310